# alpha-Linolenic acid metabolism - Cupriavidus necator NH9
KEGG pathway cuh00592
Organism: Cupriavidus necator NH9 (Prokaryotes > Bacteria > Betaproteobacteria > Cupriavidus)
The steps and any description are KEGG's general ones. This genome's genes are matched to them by orthology.
Class: Metabolism > Lipid metabolism

Reactions:
  3-Oxo-OPC8-CoA => OPC6-CoA. OPC6-CoA + Acetyl-CoA <=> CoA + 3-Oxo-OPC8-CoA (R07891, EC 2.3.1.16). Catalysed by acetyl-CoA acyltransferase: BJN34_02835, BJN34_07715, BJN34_10010, BJN34_25000, BJN34_30655, BJN34_30675.
  3-Oxo-OPC6-CoA => OPC4-CoA. OPC4-CoA + Acetyl-CoA <=> CoA + 3-Oxo-OPC6-CoA (R07895, EC 2.3.1.16). Catalysed by acetyl-CoA acyltransferase: BJN34_02835, BJN34_07715, BJN34_10010, BJN34_25000, BJN34_30655, BJN34_30675.
  3-Oxo-OPC4-CoA => (+)-7-Isojasmonic acid CoA. (+)-7-Isojasmonic acid CoA + Acetyl-CoA <=> CoA + 3-Oxo-OPC4-CoA (R07899, EC 2.3.1.16). Catalysed by acetyl-CoA acyltransferase: BJN34_02835, BJN34_07715, BJN34_10010, BJN34_25000, BJN34_30655, BJN34_30675.
